Butanoate metabolism in Staphylococcus aureus (strain Mu3 / ATCC 700698)
Subsystem of Path2Models BMID000000141219, a genome-scale metabolic model of Staphylococcus aureus (strain Mu3 / ATCC 700698). It holds 14 reactions and 21 genes.
The model assigns no subsystems; reactions are grouped by the KEGG pathway of their KEGG reaction, so a group may be only a fragment of its pathway. Arrows are two-way because the pipeline did not curate directions.

reaction | equation | compartment | EC | gene rule | PMID
MNXR2982_i: acetyl-CoA:acetoacetyl-CoA C-acetyltransferase (thioester-hydrolysing, carboxymethyl-forming) | H(+) + CoA + (3S)-3-hydroxy-3-methylglutaryl-CoA(5-) <=> acetoacetyl-CoA(4-) + H2O + acetyl-CoA(4-) | intracellular | 2.3.3.10, 4.1.3.5 | SAHV_2530 | -
MNXR2899_i: (S)-3-Hydroxybutanoyl-CoA:NAD+ oxidoreductase | H(+) + NADH(2-) + acetoacetyl-CoA(4-) <=> (S)-3-hydroxybutanoyl-CoA(4-) + NAD(+) | intracellular | 1.1.1.157, 1.1.1.211, 1.1.1.35 | SAHV_0231 | -
MNXR5688_i: (S)-3-Hydroxybutanoyl-CoA:NADP+ oxidoreductase | H(+) + acetoacetyl-CoA(4-) + NADPH <=> (S)-3-hydroxybutanoyl-CoA(4-) + NADP(+) | intracellular | 1.1.1.157, 1.1.1.35 | SAHV_0231 | -
MNXR5687_i: butanal:NAD+ oxidoreductase (CoA-acylating) | H(+) + NADH(2-) + butanoyl-CoA <=> butanal + CoA + NAD(+) | intracellular | 1.2.1.10, 1.2.1.57 | SAHV_0147 | -
MNXR5668_i: (R,R)-Butane-2,3-diol:NAD+ oxidoreductase | H(+) + NADH(2-) + (R)-acetoin <=> (R,R)-butane-2,3-diol + NAD(+) | intracellular | 1.1.1.4 | SAHV_0125 | -
MNXR9072_i: (R)-Acetoin:NAD+ oxidoreductase | H(+) + NADH(2-) + butane-2,3-dione <=> (R)-acetoin + NAD(+) | intracellular | 1.1.1.303, 1.1.1.4, 1.1.1.5 | SAHV_0125 | -
MNXR391_i: 2-Acetolactate carboxy-lyase | H(+) + 2-acetyllactate <=> CO(2) + (R)-acetoin | intracellular | 4.1.1.5 | SAHV_2190 or SAHV_2585 | -
MNXR392_i: pyruvate:pyruvate acetaldehydetransferase (decarboxylating) | H(+) + 2 pyruvate <=> CO(2) + 2-acetyllactate | intracellular | 2.2.1.6, 4.1.3.18 | SAHV_2039 or SAHV_2040 or SAHV_2191 | -
MNXR56605_i: pyruvate:ferredoxin 2-oxidoreductase (CoA-acetylating) | H(+) + CO(2) + reduced ferredoxin + acetyl-CoA(4-) <=> CoA + oxidized ferredoxin + pyruvate | intracellular | 1.2.7.-, 1.2.7.1 | SAHV_0225 or SAHV_1085 or SAHV_1086 or SAHV_1087 or SAHV_1088 or SAHV_1506 | -
MNXR4175_i: Acetyl-CoA:formate C-acetyltransferase | CoA + pyruvate <=> acetyl-CoA(4-) + formate | intracellular | 1.97.1.4, 2.3.1.54 | SAHV_0225 or SAHV_1085 or SAHV_1086 or SAHV_1087 or SAHV_1088 or SAHV_1506 | -
MNXR341_i: Acetyl-CoA:acetyl-CoA C-acetyltransferase | CoA + acetoacetyl-CoA(4-) <=> 2 acetyl-CoA(4-) | intracellular | 2.3.1.16, 2.3.1.9 | SAHV_0351 or SAHV_0574 | -
MNXR22781_i: 4-aminobutyrate transaminase (pyruvate dependent) | 4-oxobutanoate + L-alanine zwitterion <=> 4-aminobutanoate + pyruvate | intracellular | 2.6.1.-, 2.6.1.96 | SAHV_2588 | -
MNXR30569_i: 4-aminobutanoate:2-oxoglutarate aminotransferase | 4-oxobutanoate + L-glutamate <=> 4-aminobutanoate + 2-oxoglutarate | intracellular | 2.6.1.19 | SAHV_2588 | -
MNXR35686_i: Succinate:ubiquinone oxidoreductase | succinate(2-) + Ubiquinone <=> Ubiquinol + fumarate(2-) | intracellular | 1.3.5.1 | SAHV_1138 or SAHV_1139 or SAHV_1140 | -

Genes: SAHV_0231, SAHV_0351, SAHV_0574, SAHV_2530, SAHV_2588, SAHV_2039, SAHV_2040, SAHV_2191, SAHV_0225, SAHV_1085, SAHV_1086, SAHV_1087, SAHV_1088, SAHV_1506, SAHV_0147, SAHV_2190, SAHV_2585, SAHV_0125, SAHV_1138, SAHV_1139, SAHV_1140